Clostridium difficile 630 (csbl/Jenior_CdifficileGENRE_2021): Taurine and hypotaurine metabolism
Organism: Clostridioides difficile 630
3 reactions and 5 genes.
The model file names no subsystems; reactions are grouped by the subsystem or pathway that their identifiers have in BiGG, VMH, KEGG or MetaCyc, so a group may be only a fragment of its pathway.

- H+ + L-Cysteate <-> CO2 + Taurine in the cytosol. 3-Sulfo-L-alanine carboxy-lyase (taurine-forming) (EC 4.1.1.-, 4.1.1.15, 4.1.1.29), encoded by 272563_._8_._peg_._927.
- L-Arginine + Taurine <-> Ornithine + Taurocyamine in the cytosol. L-arginine:taurine amidinotransferase (EC 2.1.4.1), encoded by 272563_._8_._peg_._2218 or 272563_._8_._peg_._2446 or 272563_._8_._peg_._3250.
- ATP + Acetate <-> ADP + Acetylphosphate in the cytosol. ATP:acetate phosphotransferase (EC 2.7.2.1, 2.7.2.15), encoded by 272563_._8_._peg_._1233.